Fructose and mannose metabolism in an organism or community that the file does not name
Subsystem of NT5037 (franciscozorrilla/melanie_screen_GEMs), a genome-scale metabolic model of an organism or community that the file does not name. It holds 3 reactions and 6 genes.
The model file names no subsystems; reactions are grouped by the subsystem or pathway that their identifiers have in BiGG, VMH, KEGG or MetaCyc, so a group may be only a fragment of its pathway.

1. D Fructose 1 phosphate D glyceraldehyde 3 phosphate lyase, EC 4.1.2.13
   D-Fructose 1-phosphate <=> Dihydroxyacetone phosphate + D-Glyceraldehyde  (cytosol)
   Genes: NC_014376_1_465 or NC_014376_1_605

2. Mannose 1 phosphate guanylyltransferase, EC 2.7.7.13
   GTP + H+ + D-Mannose 1-phosphate => GDP-D-mannose + Diphosphate  (cytosol)
   Genes: NC_014376_1_2878 or NC_014376_1_3742 or NC_014376_1_3752

3. D sorbitol dehydrogenase  D fructose producing, EC 1.1.1.15
   NAD+ + D-Sorbitol => D-Fructose + H+ + NADH  (cytosol)
   Genes: NC_014376_1_2062